Lactobacillus parabrevis ATCC 53295 (Tjmoutinho/Lactobacillus): Exchange and demand reactions
Organism: Levilactobacillus parabrevis ATCC 53295
98 reactions.

Boundary reactions, extracellular, both ways: H+; L-methionine R-oxide; Pb; Glycine; L-alanylglycine; ala-L-Thr-L; ala-L-glu-L; Salicin; Cd2+; GLUM; D-Fructose; H2O; Cu2+; L-Arabinose; D-Mannitol; Cys-Gly; GLCN; NH3; L-Arginine; Ornithine; Maltose; Nicotinamide ribonucleotide; Glycerol; Gly-Met; Phosphate; L-Methionine; Choline sulfate; Zn2+; Choline; ala-L-asp-L; D-Glucose; Sucrose; Dulcose; Gly-Phe; D-Serine; L-Serine; Xylose; D-Methionine; L-Aspartate; N-Acetyl-D-glucosamine; Butyro-betaine; Gly-Cys; Ursin; XAN; Gly-Gln; Allantoin; Riboflavin; Sorbitol; D-Alanine; Galactose; Cytosine; D-Galactonate; Mg; D-Mannose; Thiamin; L-Lysine; BET; Gly-Tyr; fe3; Na+; Mn2+; Co2+; ARSENOBETAINE; L-Methionine S-oxide; Hg2+; Ala-Leu; gly-asp-L; TRHL; L-Glutamate; HYXN; crotonobetaine; gly-pro-L; Gly-Leu; O2; gly-glu-L; Ala-Gln; Uracil; L-Glutamine; met-L-ala-L; gly-asn-L; K+; Ala-His; CO2; L-Isoleucine; ocdca; Putrescine; Spermidine; Cl-; 4-Hydroxybenzoate; Ca2+; PAN; Menaquinone 7; L-Tryptophan; Heme; L-Valine; Folate; meso-2,6-Diaminopimelate.

Boundary reactions, cytosol, both ways: Biomass.